iSDY_1059 (pascalaldo/bigg_models_data): Glycerophospholipid metabolism (part 2 of 2)
Organism: an organism or community that the file does not name
236 reactions and 24 genes.
The model file names no subsystems; reactions are grouped by the subsystem or pathway that their identifiers have in BiGG, VMH, KEGG or MetaCyc, so a group may be only a fragment of its pathway.

reaction | equation | compartment | EC | gene rule | PMID
glycerol-3-phosphate acyltransferase (C16:1) | Glycerol 3-phosphate + cis-hexadec-9-enoyl-[acyl-carrier protein] (n-C16:1) -> 1-hexadec-9-enoyl-sn-glycerol 3-phosphate + acyl carrier protein | cytosol | 2.3.1.15 | SDY_2056 and SDY_4533 | -
glycerol-3-phosphate acyltransferase (C18:0) | Glycerol 3-phosphate + Octadecanoyl-ACP (n-C18:0ACP) -> 1-octadecanoyl-sn-glycerol 3-phosphate + acyl carrier protein | cytosol | 2.3.1.15 | SDY_2056 and SDY_4533 | -
glycerol-3-phosphate acyltransferase (C18:1) | Glycerol 3-phosphate + cis-octadec-11-enoyl-[acyl-carrier protein] (n-C18:1) -> 1-octadec-11-enoyl-sn-glycerol 3-phosphate + acyl carrier protein | cytosol | 2.3.1.15 | SDY_2056 and SDY_4533 | -
Lysophospholipase L2 (2-acylglycerophosphotidate, n-C14:0) | 2-tetradecanoyl-sn-glycerol 3-phosphate + H2O -> Glycerol 3-phosphate + 2 H+ + tetradecanoate (n-C14:0) | cytosol | 3.1.1.5 | SDY_3918 | -
Lysophospholipase L2 (2-acylglycerophosphotidate, n-C14:1) | 2-tetradec-7-enoyl-sn-glycerol 3-phosphate + H2O -> Glycerol 3-phosphate + 2 H+ + tetradecenoate (n-C14:1) | cytosol | 3.1.1.5 | SDY_3918 | -
Lysophospholipase L2 (2-acylglycerophosphotidate, n-C16:0) | 2-hexadecanoyl-sn-glycerol 3-phosphate + H2O -> Glycerol 3-phosphate + 2 H+ + Hexadecanoate (n-C16:0) | cytosol | 3.1.1.5 | SDY_3918 | -
Lysophospholipase L2 (2-acylglycerophosphotidate, n-C16:1) | 2-hexadec-9-enoyl-sn-glycerol 3-phosphate + H2O -> Glycerol 3-phosphate + 2 H+ + Hexadecenoate (n-C16:1) | cytosol | - | SDY_3918 | -
Lysophospholipase L2 (2-acylglycerophosphotidate, n-C18:0) | 2-octadecanoyl-sn-glycerol 3-phosphate + H2O -> Glycerol 3-phosphate + 2 H+ + octadecanoate (n-C18:0) | cytosol | 3.1.1.5 | SDY_3918 | -
Lysophospholipase L2 (2-acylglycerophosphotidate, n-C18:1) | 2-octadec-11-enoyl-sn-glycerol 3-phosphate + H2O -> Glycerol 3-phosphate + 2 H+ + octadecenoate (n-C18:1) | cytosol | - | SDY_3918 | -
Lysophospholipase L2 (2-acylglycerophosphoethanolamine, n-C12:0) | 2-Acyl-sn-glycero-3-phosphoethanolamine (n-C12:0) + H2O -> Dodecanoate (n-C12:0) + sn-Glycero-3-phosphoethanolamine + H+ | cytosol | - | SDY_3918 | -
Lysophospholipase L2 (2-acylglycerophosphoethanolamine, n-C14:0) | 2-Acyl-sn-glycero-3-phosphoethanolamine (n-C14:0) + H2O -> sn-Glycero-3-phosphoethanolamine + H+ + tetradecanoate (n-C14:0) | cytosol | - | SDY_3918 | -
Lysophospholipase L2 (2-acylglycerophosphoethanolamine, n-C14:1) | 2-Acyl-sn-glycero-3-phosphoethanolamine (n-C14:1) + H2O -> sn-Glycero-3-phosphoethanolamine + H+ + tetradecenoate (n-C14:1) | cytosol | - | SDY_3918 | -
Lysophospholipase L2 (2-acylglycerophosphoethanolamine, n-C16:0) | 2-Acyl-sn-glycero-3-phosphoethanolamine (n-C16:0) + H2O -> sn-Glycero-3-phosphoethanolamine + H+ + Hexadecanoate (n-C16:0) | cytosol | 3.1.1.5 | SDY_3918 | -
Lysophospholipase L2 (2-acylglycerophosphoethanolamine, n-C16:1) | 2-Acyl-sn-glycero-3-phosphoethanolamine (n-C16:1) + H2O -> sn-Glycero-3-phosphoethanolamine + H+ + Hexadecenoate (n-C16:1) | cytosol | - | SDY_3918 | -
Lysophospholipase L2 (2-acylglycerophosphoethanolamine, n-C18:0) | 2-Acyl-sn-glycero-3-phosphoethanolamine (n-C18:0) + H2O -> sn-Glycero-3-phosphoethanolamine + H+ + octadecanoate (n-C18:0) | cytosol | 3.1.1.5 | SDY_3918 | -
Lysophospholipase L2 (2-acylglycerophosphoethanolamine, n-C18:1) | 2-Acyl-sn-glycero-3-phosphoethanolamine (n-C18:1) + H2O -> sn-Glycero-3-phosphoethanolamine + H+ + octadecenoate (n-C18:1) | cytosol | - | SDY_3918 | -
Lysophospholipase L2 (2-acylglycerophosphoglycerol, n-C12:0) | 2-Acyl-sn-glycero-3-phosphoglycerol (n-C12:0) + H2O -> Dodecanoate (n-C12:0) + Glycerophosphoglycerol + H+ | cytosol | - | SDY_3918 | -
Lysophospholipase L2 (2-acylglycerophosphoglycerol, n-C14:0) | 2-Acyl-sn-glycero-3-phosphoglycerol (n-C14:0) + H2O -> Glycerophosphoglycerol + H+ + tetradecanoate (n-C14:0) | cytosol | - | SDY_3918 | -
Lysophospholipase L2 (2-acylglycerophosphoglycerol, n-C14:1) | 2-Acyl-sn-glycero-3-phosphoglycerol (n-C14:1) + H2O -> Glycerophosphoglycerol + H+ + tetradecenoate (n-C14:1) | cytosol | - | SDY_3918 | -
Lysophospholipase L2 (2-acylglycerophosphoglycerol, n-C16:0) | 2-Acyl-sn-glycero-3-phosphoglycerol (n-C16:0) + H2O -> Glycerophosphoglycerol + H+ + Hexadecanoate (n-C16:0) | cytosol | - | SDY_3918 | -
Lysophospholipase L2 (2-acylglycerophosphoglycerol, n-C16:1) | 2-Acyl-sn-glycero-3-phosphoglycerol (n-C16:1) + H2O -> Glycerophosphoglycerol + H+ + Hexadecenoate (n-C16:1) | cytosol | - | SDY_3918 | -
Lysophospholipase L2 (2-acylglycerophosphoglycerol, n-C18:0) | 2-Acyl-sn-glycero-3-phosphoglycerol (n-C18:0) + H2O -> Glycerophosphoglycerol + H+ + octadecanoate (n-C18:0) | cytosol | - | SDY_3918 | -
Lysophospholipase L2 (2-acylglycerophosphoglycerol, n-C18:1) | 2-Acyl-sn-glycero-3-phosphoglycerol (n-C18:1) + H2O -> Glycerophosphoglycerol + H+ + octadecenoate (n-C18:1) | cytosol | - | SDY_3918 | -
phosphatidylglycerol phosphate phosphatase (periplasm, n-C14:0) | H2O + Phosphatidylglycerophosphate (didodecanoyl, n-C12:0) -> Phosphatidylglycerol (didodecanoyl, n-C12:0) + Phosphate | periplasm | 3.1.3.27 | SDY_0316 or SDY_1354 | -
cardiolipin synthase (periplasmic, n-C12:0) | 2 Phosphatidylglycerol (didodecanoyl, n-C12:0) <-> cardiolipin (tetradodecanoyl, n-C12:0) + Glycerol | periplasm | - | SDY_0814 or SDY_1307 | -
cardiolipin hydrolase (periplasm, n-C12:0) | cardiolipin (tetradodecanoyl, n-C12:0) + H2O -> H+ + 1,2-didodecanoyl-sn-glycerol 3-phosphate + Phosphatidylglycerol (didodecanoyl, n-C12:0) | periplasm | - | - | -
Phosphatidate phosphatase (periplasmic, n-C12:0) | H2O + 1,2-didodecanoyl-sn-glycerol 3-phosphate -> 1,2-Diacyl-sn-glycerol (didodecanoyl, n-C12:0) + Phosphate | periplasm | - | SDY_1354 | -
Phospholipase A1 (phosphatidate, n-C12:0) (periplasm) | H2O + 1,2-didodecanoyl-sn-glycerol 3-phosphate -> 2-dodecanoyl-sn-glycerol 3-phosphate + Dodecanoate (n-C12:0) | periplasm | 3.1.1.32 | SDY_3922 | -
Phospholipase A2 (phosphatidate, n-C12:0) (periplasm) | H2O + 1,2-didodecanoyl-sn-glycerol 3-phosphate -> 1-dodecanoyl-sn-glycerol 3-phosphate + Dodecanoate (n-C12:0) + H+ | periplasm | 3.1.1.4 | SDY_3922 | -
Lysophospholipase L1 (2-acylglycerophosphotidate, n-C12:0) (periplasm) | 1-dodecanoyl-sn-glycerol 3-phosphate + H2O -> Dodecanoate (n-C12:0) + Glycerol 3-phosphate + H+ | periplasm | 3.1.1.5 | SDY_0404 | -
Phospholipase A1 (phosphatidylglycerol, n-C12:0) (periplasm) | H2O + Phosphatidylglycerol (didodecanoyl, n-C12:0) -> 2-Acyl-sn-glycero-3-phosphoglycerol (n-C12:0) + Dodecanoate (n-C12:0) + H+ | periplasm | - | SDY_3922 | -
Phospholipase A2 (phosphatidylglycerol, n-C12:0) (periplasm) | H2O + Phosphatidylglycerol (didodecanoyl, n-C12:0) -> 1-Acyl-sn-glycero-3-phosphoglycerol (n-C12:0) + Dodecanoate (n-C12:0) + H+ | periplasm | - | SDY_3922 | -
Lysophospholipase L1 (2-acylglycerophosphoglycerol, n-C12:0) (periplasm) | 1-Acyl-sn-glycero-3-phosphoglycerol (n-C12:0) + H2O -> Dodecanoate (n-C12:0) + Glycerophosphoglycerol + H+ | periplasm | - | SDY_0404 | -
Glycerophosphodiester phosphodiesterase (Glycerophosphoglycerol) | Glycerophosphoglycerol + H2O -> Glycerol 3-phosphate + Glycerol + H+ | periplasm | 3.1.4.46 | SDY_2434 | -
cardiolipin synthase (periplasmic, n-C14:0) | 2 Phosphatidylglycerol (ditetradecanoyl, n-C14:0) <-> cardiolipin (tetratetradecanoyl, n-C14:0) + Glycerol | periplasm | - | SDY_1307 or SDY_0814 | -
cardiolipin hydrolase (periplasm, n-C14:0) | cardiolipin (tetratetradecanoyl, n-C14:0) + H2O -> H+ + 1,2-ditetradecanoyl-sn-glycerol 3-phosphate + Phosphatidylglycerol (ditetradecanoyl, n-C14:0) | periplasm | - | - | -
Phosphatidate phosphatase (periplasmic, n-C14:0) | H2O + 1,2-ditetradecanoyl-sn-glycerol 3-phosphate -> 1,2-Diacyl-sn-glycerol (ditetradecanoyl, n-C14:0) + Phosphate | periplasm | - | SDY_1354 | -
Phospholipase A1 (phosphatidate, n-C14:0) (periplasm) | H2O + 1,2-ditetradecanoyl-sn-glycerol 3-phosphate -> 2-tetradecanoyl-sn-glycerol 3-phosphate + tetradecanoate (n-C14:0) | periplasm | 3.1.1.32 | SDY_3922 | -
Phospholipase A2 (phosphatidate, n-C14:0) (periplasm) | H2O + 1,2-ditetradecanoyl-sn-glycerol 3-phosphate -> 1-tetradecanoyl-sn-glycerol 3-phosphate + H+ + tetradecanoate (n-C14:0) | periplasm | 3.1.1.4 | SDY_3922 | -
Lysophospholipase L1 (2-acylglycerophosphotidate, n-C14:0) (periplasm) | 1-tetradecanoyl-sn-glycerol 3-phosphate + H2O -> Glycerol 3-phosphate + H+ + tetradecanoate (n-C14:0) | periplasm | 3.1.1.5 | SDY_0404 | -
Phospholipase A1 (phosphatidylglycerol, n-C14:0) (periplasm) | H2O + Phosphatidylglycerol (ditetradecanoyl, n-C14:0) -> 2-Acyl-sn-glycero-3-phosphoglycerol (n-C14:0) + H+ + tetradecanoate (n-C14:0) | periplasm | - | SDY_3922 | -
Phospholipase A2 (phosphatidylglycerol, n-C14:0) (periplasm) | H2O + Phosphatidylglycerol (ditetradecanoyl, n-C14:0) -> 1-Acyl-sn-glycero-3-phosphoglycerol (n-C14:0) + H+ + tetradecanoate (n-C14:0) | periplasm | - | SDY_3922 | -
Lysophospholipase L1 (2-acylglycerophosphoglycerol, n-C14:0) (periplasm) | 1-Acyl-sn-glycero-3-phosphoglycerol (n-C14:0) + H2O -> Glycerophosphoglycerol + H+ + tetradecanoate (n-C14:0) | periplasm | - | SDY_0404 | -
cardiolipin synthase (periplasmic, n-C14:1) | 2 Phosphatidylglycerol (ditetradec-7-enoyl, n-C14:1) <-> cardiolipin (tetratetradec-7-enoyl, n-C14:1) + Glycerol | periplasm | - | SDY_0814 or SDY_1307 | -
cardiolipin hydrolase (periplasm, n-C14:1) | cardiolipin (tetratetradec-7-enoyl, n-C14:1) + H2O -> H+ + 1,2-ditetradec-7-enoyl-sn-glycerol 3-phosphate + Phosphatidylglycerol (ditetradec-7-enoyl, n-C14:1) | periplasm | - | - | -
Phosphatidate phosphatase (periplasmic, n-C14:1) | H2O + 1,2-ditetradec-7-enoyl-sn-glycerol 3-phosphate -> 1,2-Diacyl-sn-glycerol (ditetradec-7-enoyl, n-C14:1) + Phosphate | periplasm | - | SDY_1354 | -
Phospholipase A1 (phosphatidate, n-C14:1) (periplasm) | H2O + 1,2-ditetradec-7-enoyl-sn-glycerol 3-phosphate -> 2-tetradec-7-enoyl-sn-glycerol 3-phosphate + tetradecenoate (n-C14:1) | periplasm | 3.1.1.32 | SDY_3922 | -
Phospholipase A2 (phosphatidate, n-C14:1) (periplasm) | H2O + 1,2-ditetradec-7-enoyl-sn-glycerol 3-phosphate -> 1-tetradec-7-enoyl-sn-glycerol 3-phosphate + H+ + tetradecenoate (n-C14:1) | periplasm | 3.1.1.4 | SDY_3922 | -
Lysophospholipase L1 (2-acylglycerophosphotidate, n-C14:1) (periplasm) | 1-tetradec-7-enoyl-sn-glycerol 3-phosphate + H2O -> Glycerol 3-phosphate + H+ + tetradecenoate (n-C14:1) | periplasm | 3.1.1.5 | SDY_0404 | -
Phospholipase A1 (phosphatidylglycerol, n-C14:1) (periplasm) | H2O + Phosphatidylglycerol (ditetradec-7-enoyl, n-C14:1) -> 2-Acyl-sn-glycero-3-phosphoglycerol (n-C14:1) + H+ + tetradecenoate (n-C14:1) | periplasm | - | SDY_3922 | -
Phospholipase A2 (phosphatidylglycerol, n-C14:1) (periplasm) | H2O + Phosphatidylglycerol (ditetradec-7-enoyl, n-C14:1) -> 1-Acyl-sn-glycero-3-phosphoglycerol (n-C14:1) + H+ + tetradecenoate (n-C14:1) | periplasm | - | SDY_3922 | -
Lysophospholipase L1 (2-acylglycerophosphoglycerol, n-C14:1) (periplasm) | 1-Acyl-sn-glycero-3-phosphoglycerol (n-C14:1) + H2O -> Glycerophosphoglycerol + H+ + tetradecenoate (n-C14:1) | periplasm | - | SDY_0404 | -
cardiolipin synthase (periplasmic, n-C16:0) | 2 Phosphatidylglycerol (dihexadecanoyl, n-C16:0) <-> cardiolipin (tetrahexadecanoyl, n-C16:0) + Glycerol | periplasm | - | SDY_0814 or SDY_1307 | -
cardiolipin hydrolase (periplasm, n-C16:0) | cardiolipin (tetrahexadecanoyl, n-C16:0) + H2O -> H+ + 1,2-dihexadecanoyl-sn-glycerol 3-phosphate + Phosphatidylglycerol (dihexadecanoyl, n-C16:0) | periplasm | - | - | -
Phosphatidate phosphatase (periplasmic, n-C16:0) | H2O + 1,2-dihexadecanoyl-sn-glycerol 3-phosphate -> 1,2-Diacyl-sn-glycerol (dihexadecanoyl, n-C16:0) + Phosphate | periplasm | 3.1.3.4 | SDY_1354 | -
Phospholipase A1 (phosphatidate, n-C16:0) (periplasm) | H2O + 1,2-dihexadecanoyl-sn-glycerol 3-phosphate -> 2-hexadecanoyl-sn-glycerol 3-phosphate + Hexadecanoate (n-C16:0) | periplasm | 3.1.1.32 | SDY_3922 | -
Phospholipase A2 (phosphatidate, n-C16:0) (periplasm) | H2O + 1,2-dihexadecanoyl-sn-glycerol 3-phosphate -> 1-hexadecanoyl-sn-glycerol 3-phosphate + H+ + Hexadecanoate (n-C16:0) | periplasm | 3.1.1.4 | SDY_3922 | -
Lysophospholipase L1 (2-acylglycerophosphotidate, n-C16:0) (periplasm) | 1-hexadecanoyl-sn-glycerol 3-phosphate + H2O -> Glycerol 3-phosphate + H+ + Hexadecanoate (n-C16:0) | periplasm | 3.1.1.5 | SDY_0404 | -
apolipoprotein N-acyltransferase (phosphatidylglycerol, periplasm) | applipoprotein + Phosphatidylglycerol (dihexadecanoyl, n-C16:0) -> 2-Acyl-sn-glycero-3-phosphoglycerol (n-C16:0) + lipoprotein | periplasm | - | SDY_0593 and SDY_1908 | -
Phospholipase A1 (phosphatidylglycerol, n-C16:0) (periplasm) | H2O + Phosphatidylglycerol (dihexadecanoyl, n-C16:0) -> 2-Acyl-sn-glycero-3-phosphoglycerol (n-C16:0) + H+ + Hexadecanoate (n-C16:0) | periplasm | - | SDY_3922 | -
Phospholipase A2 (phosphatidylglycerol, n-C16:0) (periplasm) | H2O + Phosphatidylglycerol (dihexadecanoyl, n-C16:0) -> 1-Acyl-sn-glycero-3-phosphoglycerol (n-C16:0) + H+ + Hexadecanoate (n-C16:0) | periplasm | - | SDY_3922 | -
Lysophospholipase L1 (2-acylglycerophosphoglycerol, n-C16:0) (periplasm) | 1-Acyl-sn-glycero-3-phosphoglycerol (n-C16:0) + H2O -> Glycerophosphoglycerol + H+ + Hexadecanoate (n-C16:0) | periplasm | - | SDY_0404 | -
cardiolipin synthase (periplasmic, n-C16:1) | 2 Phosphatidylglycerol (dihexadec-9-enoyl, n-C16:1) <-> cardiolipin (tetrahexadec-9-enoyl, n-C16:1) + Glycerol | periplasm | - | SDY_1307 or SDY_0814 | -
cardiolipin hydrolase (periplasm, n-C16:1) | cardiolipin (tetrahexadec-9-enoyl, n-C16:1) + H2O -> H+ + 1,2-dihexadec-9-enoyl-sn-glycerol 3-phosphate + Phosphatidylglycerol (dihexadec-9-enoyl, n-C16:1) | periplasm | - | - | -
Phosphatidate phosphatase (periplasmic, n-C16:1) | H2O + 1,2-dihexadec-9-enoyl-sn-glycerol 3-phosphate -> 1,2-Diacyl-sn-glycerol (dihexadec-9-enoyl, n-C16:1) + Phosphate | periplasm | - | SDY_1354 | -
Phospholipase A1 (phosphatidate, n-C16:1) (periplasm) | H2O + 1,2-dihexadec-9-enoyl-sn-glycerol 3-phosphate -> 2-hexadec-9-enoyl-sn-glycerol 3-phosphate + Hexadecenoate (n-C16:1) | periplasm | - | SDY_3922 | -
Phospholipase A2 (phosphatidate, n-C16:1) (periplasm) | H2O + 1,2-dihexadec-9-enoyl-sn-glycerol 3-phosphate -> 1-hexadec-9-enoyl-sn-glycerol 3-phosphate + H+ + Hexadecenoate (n-C16:1) | periplasm | - | SDY_3922 | -
Lysophospholipase L1 (2-acylglycerophosphotidate, n-C16:1) (periplasm) | 1-hexadec-9-enoyl-sn-glycerol 3-phosphate + H2O -> Glycerol 3-phosphate + H+ + Hexadecenoate (n-C16:1) | periplasm | - | SDY_0404 | -
Phospholipase A1 (phosphatidylglycerol, n-C16:1) (periplasm) | H2O + Phosphatidylglycerol (dihexadec-9-enoyl, n-C16:1) -> 2-Acyl-sn-glycero-3-phosphoglycerol (n-C16:1) + H+ + Hexadecenoate (n-C16:1) | periplasm | - | SDY_3922 | -
Phospholipase A2 (phosphatidylglycerol, n-C16:1) (periplasm) | H2O + Phosphatidylglycerol (dihexadec-9-enoyl, n-C16:1) -> 1-Acyl-sn-glycero-3-phosphoglycerol (n-C16:1) + H+ + Hexadecenoate (n-C16:1) | periplasm | - | SDY_3922 | -
Lysophospholipase L1 (2-acylglycerophosphoglycerol, n-C16:1) (periplasm) | 1-Acyl-sn-glycero-3-phosphoglycerol (n-C16:1) + H2O -> Glycerophosphoglycerol + H+ + Hexadecenoate (n-C16:1) | periplasm | - | SDY_0404 | -
cardiolipin synthase (periplasmic, n-C18:0) | 2 Phosphatidylglycerol (dioctadecanoyl, n-C18:0) <-> cardiolipin (tetraoctadecanoyl, n-C18:0) + Glycerol | periplasm | - | SDY_0814 or SDY_1307 | -
cardiolipin hydrolase (periplasm, n-C18:0) | cardiolipin (tetraoctadecanoyl, n-C18:0) + H2O -> H+ + 1,2-dioctadecanoyl-sn-glycerol 3-phosphate + Phosphatidylglycerol (dioctadecanoyl, n-C18:0) | periplasm | - | - | -
Phosphatidate phosphatase (periplasmic, n-C18:0) | H2O + 1,2-dioctadecanoyl-sn-glycerol 3-phosphate -> 1,2-Diacyl-sn-glycerol (dioctadecanoyl, n-C18:0) + Phosphate | periplasm | - | SDY_1354 | -
Phospholipase A1 (phosphatidate, n-C18:0) (periplasm) | H2O + 1,2-dioctadecanoyl-sn-glycerol 3-phosphate -> 2-octadecanoyl-sn-glycerol 3-phosphate + octadecanoate (n-C18:0) | periplasm | 3.1.1.32 | SDY_3922 | -
Phospholipase A2 (phosphatidate, n-C18:0) (periplasm) | H2O + 1,2-dioctadecanoyl-sn-glycerol 3-phosphate -> 1-octadecanoyl-sn-glycerol 3-phosphate + H+ + octadecanoate (n-C18:0) | periplasm | 3.1.1.4 | SDY_3922 | -
Lysophospholipase L1 (2-acylglycerophosphotidate, n-C18:0) (periplasm) | 1-octadecanoyl-sn-glycerol 3-phosphate + H2O -> Glycerol 3-phosphate + H+ + octadecanoate (n-C18:0) | periplasm | 3.1.1.5 | SDY_0404 | -
Phospholipase A1 (phosphatidylglycerol, n-C18:0) (periplasm) | H2O + Phosphatidylglycerol (dioctadecanoyl, n-C18:0) -> 2-Acyl-sn-glycero-3-phosphoglycerol (n-C18:0) + H+ + octadecanoate (n-C18:0) | periplasm | - | SDY_3922 | -
Phospholipase A2 (phosphatidylglycerol, n-C18:0) (periplasm) | H2O + Phosphatidylglycerol (dioctadecanoyl, n-C18:0) -> 1-Acyl-sn-glycero-3-phosphoglycerol (n-C18:0) + H+ + octadecanoate (n-C18:0) | periplasm | - | SDY_3922 | -
Lysophospholipase L1 (2-acylglycerophosphoglycerol, n-C18:0) (periplasm) | 1-Acyl-sn-glycero-3-phosphoglycerol (n-C18:0) + H2O -> Glycerophosphoglycerol + H+ + octadecanoate (n-C18:0) | periplasm | - | SDY_0404 | -
cardiolipin synthase (periplasmic, n-C18:1) | 2 Phosphatidylglycerol (dioctadec-11-enoyl, n-C18:1) <-> cardiolipin (tetraoctadec-11-enoyl, n-C18:1) + Glycerol | periplasm | - | SDY_0814 or SDY_1307 | -
cardiolipin hydrolase (periplasm, n-C18:1) | cardiolipin (tetraoctadec-11-enoyl, n-C18:1) + H2O -> H+ + 1,2-dioctadec-11-enoyl-sn-glycerol 3-phosphate + Phosphatidylglycerol (dioctadec-11-enoyl, n-C18:1) | periplasm | - | - | -
Phosphatidate phosphatase (periplasmic, n-C18:1) | H2O + 1,2-dioctadec-11-enoyl-sn-glycerol 3-phosphate -> 1,2-Diacyl-sn-glycerol (dioctadec-11-enoyl, n-C18:1) + Phosphate | periplasm | - | SDY_1354 | -
Phospholipase A1 (phosphatidate, n-C18:1) (periplasm) | H2O + 1,2-dioctadec-11-enoyl-sn-glycerol 3-phosphate -> 2-octadec-11-enoyl-sn-glycerol 3-phosphate + octadecenoate (n-C18:1) | periplasm | - | SDY_3922 | -
Phospholipase A2 (phosphatidate, n-C18:1) (periplasm) | H2O + 1,2-dioctadec-11-enoyl-sn-glycerol 3-phosphate -> 1-octadec-11-enoyl-sn-glycerol 3-phosphate + H+ + octadecenoate (n-C18:1) | periplasm | - | SDY_3922 | -
Lysophospholipase L1 (2-acylglycerophosphotidate, n-C18:1) (periplasm) | 1-octadec-11-enoyl-sn-glycerol 3-phosphate + H2O -> Glycerol 3-phosphate + H+ + octadecenoate (n-C18:1) | periplasm | - | SDY_0404 | -
Phospholipase A1 (phosphatidylglycerol, n-C18:1) (periplasm) | H2O + Phosphatidylglycerol (dioctadec-11-enoyl, n-C18:1) -> 2-Acyl-sn-glycero-3-phosphoglycerol (n-C18:1) + H+ + octadecenoate (n-C18:1) | periplasm | - | SDY_3922 | -
Phospholipase A2 (phosphatidylglycerol, n-C18:1) (periplasm) | H2O + Phosphatidylglycerol (dioctadec-11-enoyl, n-C18:1) -> 1-Acyl-sn-glycero-3-phosphoglycerol (n-C18:1) + H+ + octadecenoate (n-C18:1) | periplasm | - | SDY_3922 | -
Lysophospholipase L1 (2-acylglycerophosphoglycerol, n-C18:1) (periplasm) | 1-Acyl-sn-glycero-3-phosphoglycerol (n-C18:1) + H2O -> Glycerophosphoglycerol + H+ + octadecenoate (n-C18:1) | periplasm | - | SDY_0404 | -
phosphatidylglycerol phosphate phosphatase (periplasm, n-C14:0) | H2O + Phosphatidylglycerophosphate (ditetradecanoyl, n-C14:0) -> Phosphatidylglycerol (ditetradecanoyl, n-C14:0) + Phosphate | periplasm | - | SDY_0316 or SDY_1354 | -
phosphatidylglycerol phosphate phosphatase (periplasm, n-C14:1) | H2O + Phosphatidylglycerophosphate (ditetradec-7-enoyl, n-C14:1) -> Phosphatidylglycerol (ditetradec-7-enoyl, n-C14:1) + Phosphate | periplasm | - | SDY_0316 or SDY_1354 | -
phosphatidylglycerol phosphate phosphatase (periplasm, n-C16:0) | H2O + Phosphatidylglycerophosphate (dihexadecanoyl, n-C16:0) -> Phosphatidylglycerol (dihexadecanoyl, n-C16:0) + Phosphate | periplasm | 3.1.3.27 | SDY_0316 or SDY_1354 | -
phosphatidylglycerol phosphate phosphatase (periplasm, n-C16:1) | H2O + Phosphatidylglycerophosphate (dihexadec-9-enoyl, n-C16:1) -> Phosphatidylglycerol (dihexadec-9-enoyl, n-C16:1) + Phosphate | periplasm | 3.1.3.27 | SDY_0316 or SDY_1354 | -
phosphatidylglycerol phosphate phosphatase (periplasm, n-C18:0) | H2O + Phosphatidylglycerophosphate (dioctadecanoyl, n-C18:0) -> Phosphatidylglycerol (dioctadecanoyl, n-C18:0) + Phosphate | periplasm | 3.1.3.27 | SDY_0316 or SDY_1354 | -
phosphatidylglycerol phosphate phosphatase (periplasm, n-C18:1) | H2O + Phosphatidylglycerophosphate (dioctadec-11-enoyl, n-C18:1) -> Phosphatidylglycerol (dioctadec-11-enoyl, n-C18:1) + Phosphate | periplasm | 3.1.3.27 | SDY_0316 or SDY_1354 | -
Phospholipase A1 (phosphatidylethanolamine, n-C12:0) (periplasm) | H2O + phosphatidylethanolamine (didodecanoyl, n-C12:0) -> 2-Acyl-sn-glycero-3-phosphoethanolamine (n-C12:0) + Dodecanoate (n-C12:0) + H+ | periplasm | - | SDY_3922 | -
Phospholipase A1 (phosphatidylethanolamine, n-C14:0) (periplasm) | H2O + phosphatidylethanolamine (ditetradecanoyl, n-C14:0) -> 2-Acyl-sn-glycero-3-phosphoethanolamine (n-C14:0) + H+ + tetradecanoate (n-C14:0) | periplasm | - | SDY_3922 | -
Phospholipase A1 (phosphatidylethanolamine, n-C14:1) (periplasm) | H2O + phosphatidylethanolamine (ditetradec-7-enoyl, n-C14:1) -> 2-Acyl-sn-glycero-3-phosphoethanolamine (n-C14:1) + H+ + tetradecenoate (n-C14:1) | periplasm | - | SDY_3922 | -
Phospholipase A1 (phosphatidylethanolamine, n-C16:0) (periplasm) | H2O + phosphatidylethanolamine (dihexadecanoyl, n-C16:0) -> 2-Acyl-sn-glycero-3-phosphoethanolamine (n-C16:0) + H+ + Hexadecanoate (n-C16:0) | periplasm | 3.1.1.32 | SDY_3922 | -
Phospholipase A1 (phosphatidylethanolamine, n-C16:1) (periplasm) | H2O + phosphatidylethanolamine (dihexadec-9enoyl, n-C16:1) -> 2-Acyl-sn-glycero-3-phosphoethanolamine (n-C16:1) + H+ + Hexadecenoate (n-C16:1) | periplasm | - | SDY_3922 | -
Phospholipase A1 (phosphatidylethanolamine, n-C18:0) (periplasm) | H2O + phosphatidylethanolamine (dioctadecanoyl, n-C18:0) -> 2-Acyl-sn-glycero-3-phosphoethanolamine (n-C18:0) + H+ + octadecanoate (n-C18:0) | periplasm | 3.1.1.32 | SDY_3922 | -
Phospholipase A1 (phosphatidylethanolamine, n-C18:1) (periplasm) | H2O + phosphatidylethanolamine (dioctadec-11-enoyl, n-C18:1) -> 2-Acyl-sn-glycero-3-phosphoethanolamine (n-C18:1) + H+ + octadecenoate (n-C18:1) | periplasm | - | SDY_3922 | -
Phospholipase A2 (phosphatidylethanolamine, n-C12:0) (periplasm) | H2O + phosphatidylethanolamine (didodecanoyl, n-C12:0) -> 1-Acyl-sn-glycero-3-phosphoethanolamine (n-C12:0) + Dodecanoate (n-C12:0) + H+ | periplasm | - | SDY_3922 | -
Lysophospholipase L1 (2-acylglycerophosphoethanolamine, n-C12:0) (periplasm) | 1-Acyl-sn-glycero-3-phosphoethanolamine (n-C12:0) + H2O -> Dodecanoate (n-C12:0) + sn-Glycero-3-phosphoethanolamine + H+ | periplasm | - | SDY_0404 | -
Glycerophosphodiester phosphodiesterase (Glycerophosphoethanolamine) | sn-Glycero-3-phosphoethanolamine + H2O -> Ethanolamine + Glycerol 3-phosphate + H+ | periplasm | 3.1.4.2, 3.1.4.46 | SDY_2434 | -
Phospholipase A2 (phosphatidylethanolamine, n-C14:0) (periplasm) | H2O + phosphatidylethanolamine (ditetradecanoyl, n-C14:0) -> 1-Acyl-sn-glycero-3-phosphoethanolamine (n-C14:0) + H+ + tetradecanoate (n-C14:0) | periplasm | - | SDY_3922 | -
Lysophospholipase L1 (2-acylglycerophosphoethanolamine, n-C14:0) (periplasm) | 1-Acyl-sn-glycero-3-phosphoethanolamine (n-C14:0) + H2O -> sn-Glycero-3-phosphoethanolamine + H+ + tetradecanoate (n-C14:0) | periplasm | - | SDY_0404 | -
Phospholipase A2 (phosphatidylethanolamine, n-C14:1) (periplasm) | H2O + phosphatidylethanolamine (ditetradec-7-enoyl, n-C14:1) -> 1-Acyl-sn-glycero-3-phosphoethanolamine (n-C14:1) + H+ + tetradecenoate (n-C14:1) | periplasm | - | SDY_3922 | -
Lysophospholipase L1 (2-acylglycerophosphoethanolamine, n-C14:1) (periplasm) | 1-Acyl-sn-glycero-3-phosphoethanolamine (n-C14:1) + H2O -> sn-Glycero-3-phosphoethanolamine + H+ + tetradecenoate (n-C14:1) | periplasm | - | SDY_0404 | -
Phospholipase A2 (phosphatidylethanolamine, n-C16:0) (periplasm) | H2O + phosphatidylethanolamine (dihexadecanoyl, n-C16:0) -> 1-Acyl-sn-glycero-3-phosphoethanolamine (n-C16:0) + H+ + Hexadecanoate (n-C16:0) | periplasm | - | SDY_3922 | -
Lysophospholipase L1 (2-acylglycerophosphoethanolamine, n-C16:0) (periplasm) | 1-Acyl-sn-glycero-3-phosphoethanolamine (n-C16:0) + H2O -> sn-Glycero-3-phosphoethanolamine + H+ + Hexadecanoate (n-C16:0) | periplasm | - | SDY_0404 | -
Phospholipase A2 (phosphatidylethanolamine, n-C16:1) (periplasm) | H2O + phosphatidylethanolamine (dihexadec-9enoyl, n-C16:1) -> 1-Acyl-sn-glycero-3-phosphoethanolamine (n-C16:1) + H+ + Hexadecenoate (n-C16:1) | periplasm | - | SDY_3922 | -
Lysophospholipase L1 (2-acylglycerophosphoethanolamine, n-C16:1) (periplasm) | 1-Acyl-sn-glycero-3-phosphoethanolamine (n-C16:1) + H2O -> sn-Glycero-3-phosphoethanolamine + H+ + Hexadecenoate (n-C16:1) | periplasm | - | SDY_0404 | -
Phospholipase A2 (phosphatidylethanolamine, n-C18:0) (periplasm) | H2O + phosphatidylethanolamine (dioctadecanoyl, n-C18:0) -> 1-Acyl-sn-glycero-3-phosphoethanolamine (n-C18:0) + H+ + octadecanoate (n-C18:0) | periplasm | - | SDY_3922 | -
Lysophospholipase L1 (2-acylglycerophosphoethanolamine, n-C18:0) (periplasm) | 1-Acyl-sn-glycero-3-phosphoethanolamine (n-C18:0) + H2O -> sn-Glycero-3-phosphoethanolamine + H+ + octadecanoate (n-C18:0) | periplasm | - | SDY_0404 | -
Phospholipase A2 (phosphatidylethanolamine, n-C18:1) (periplasm) | H2O + phosphatidylethanolamine (dioctadec-11-enoyl, n-C18:1) -> 1-Acyl-sn-glycero-3-phosphoethanolamine (n-C18:1) + H+ + octadecenoate (n-C18:1) | periplasm | - | SDY_3922 | -
Lysophospholipase L1 (2-acylglycerophosphoethanolamine, n-C18:1) (periplasm) | 1-Acyl-sn-glycero-3-phosphoethanolamine (n-C18:1) + H2O -> sn-Glycero-3-phosphoethanolamine + H+ + octadecenoate (n-C18:1) | periplasm | - | SDY_0404 | -